1496.6006.PATRIC.KEGGprot.bhi (csbl/cdifficile_diet_interactions): Transport
Organism: an organism or community that the file does not name
40 reactions.
The model file names no subsystems; reactions are grouped by the subsystem or pathway that their identifiers have in BiGG, VMH, KEGG or MetaCyc, so a group may be only a fragment of its pathway.

reaction | equation | compartment | EC | gene rule | PMID
Hypoxanthine transport via diffusion (extracellular to periplasm) | HYXN [extracellular] ⇌ HYXN [cytosol] | several | - | - | -
Mannose-6-phosphate transport via phosphate antiport (periplasm) | D-mannose-6-phosphate [extracellular] + 2 Phosphate [extracellular] ⇌ 2 Phosphate [cytosol] + D-mannose-6-phosphate [cytosol] | several | - | - | -
MAN6P transport in/out via proton symport | D-mannose-6-phosphate [extracellular] + H+ [extracellular] ⇌ H+ [cytosol] + D-mannose-6-phosphate [cytosol] | several | - | - | -
L-tyrosine transport via diffusion (extracellular to periplasm) | L-Tyrosine [extracellular] ⇌ L-Tyrosine [cytosol] | several | - | - | -
sucrose transport transport via diffusion (extracellular to periplasm) | Sucrose [extracellular] ⇌ Sucrose [cytosol] | several | - | - | -
Riboflavin permease | Riboflavin [extracellular] ⇌ Riboflavin [cytosol] | several | - | - | -
sodium proton antiporter (H:NA is 1.5) (periplasm) | 3 H+ [extracellular] + 2 Na+ [extracellular] ⇌ 2 Na+ [cytosol] + 3 H+ [cytosol] | several | - | - | -
nitrite Reductase (Menaquinole-8, periplasm) | Nitrite [extracellular] + 3 Menaquinol 8 [extracellular] + H+ [extracellular] → 3 Menaquinone 8 [cytosol] + 2 H2O [cytosol] + NH3 [cytosol] | several | - | - | -
Trithionate Reductase | Trithionate [extracellular] + Menaquinol 8 [extracellular] ⇌ Sulfite [cytosol] + H2S2O3 [cytosol] + Menaquinone 8 [cytosol] | several | - | - | -
sulfate transport exchange via proton symport | H+ [extracellular] + Sulfite [extracellular] ⇌ H+ [cytosol] + Sulfite [cytosol] | several | - | - | -
RXN0-5267.cp | 4 H+ [extracellular] ⇌ 4 H+ [cytosol] | several | - | - | -
Nicotinamide Transport | Nicotinamide [extracellular] ⇌ Nicotinamide [cytosol] | several | - | - | -
Trans-Rxnbwi-115362.Ce.Maizeexp.Val_Val | L-Valine [extracellular] ⇌ L-Valine [cytosol] | several | - | - | -
L-arginine transport via diffusion (extracellular to periplasm) | L-Arginine [extracellular] ⇌ L-Arginine [cytosol] | several | - | - | -
sodium independent glutamine/arginine exchange | L-Arginine [extracellular] + L-Glutamine [extracellular] ⇌ L-Arginine [cytosol] + L-Glutamine [cytosol] | several | - | - | -
L-isoleucine transport via diffusion (extracellular to periplasm) | L-Isoleucine [extracellular] ⇌ L-Isoleucine [cytosol] | several | - | - | -
Chloride/Proton Antiport | 2 Cl- [extracellular] + H+ [extracellular] ⇌ H+ [cytosol] + 2 Cl- [cytosol] | several | - | - | -
magnesium transport in/out via permease (no H+) | Mg [extracellular] ⇌ Mg [cytosol] | several | 1.A.35.-.- | - | -
Cotransport of L-methionine and H+ | 2 L-Methionine [extracellular] + 2 H+ [extracellular] ⇌ 2 L-Methionine [cytosol] + 2 H+ [cytosol] | several | - | - | -
tryptophan uptake | L-Tryptophan [extracellular] ⇌ L-Tryptophan [cytosol] | several | - | - | -
Cotransport of L-phenylalanine and H+ | 2 L-Phenylalanine [extracellular] + 2 H+ [extracellular] ⇌ 2 L-Phenylalanine [cytosol] + 2 H+ [cytosol] | several | - | - | -
Folate Transport (Plasma Membrane) | Folate [extracellular] ⇌ Folate [cytosol] | several | - | - | -
TRANS-RXN0-240.cp | BIOT [extracellular] ⇌ BIOT [cytosol] | several | - | - | -
Pyridoxine active transporter | H2O [cytosol] + ATP [cytosol] + Pyridoxol [extracellular] → ADP [cytosol] + Phosphate [cytosol] + H+ [cytosol] + Pyridoxol [cytosol] | several | - | - | -
cytosine transport via diffusion (extracellular to periplasm) | Cytosine [extracellular] ⇌ Cytosine [cytosol] | several | - | - | -
- | L-Glutamate [extracellular] + L-Proline [extracellular] ⇌ L-Glutamate [cytosol] + L-Proline [cytosol] | several | - | - | -
Aspartate-glutamate transporter | L-Glutamate [extracellular] + L-Aspartate [extracellular] ⇌ L-Glutamate [cytosol] + L-Aspartate [cytosol] | several | - | - | -
L-lysine transport via diffusion (extracellular to periplasm) | L-Lysine [extracellular] ⇌ L-Lysine [cytosol] | several | - | - | -
Cotransport of L-leucine and H+ | 2 H+ [extracellular] + 2 L-Leucine [extracellular] ⇌ 2 H+ [cytosol] + 2 L-Leucine [cytosol] | several | - | - | -
Cotransport of L-histidine and H+ | 2 H+ [extracellular] + 2 L-Histidine [extracellular] ⇌ 2 H+ [cytosol] + 2 L-Histidine [cytosol] | several | - | - | -
calcium (Ca+2) transport via diffusion (extracellular to periplasm) | Ca2+ [extracellular] ⇌ Ca2+ [cytosol] | several | - | - | -
cobalt (Co+2) transport via diffusion (extracellular to periplasm) | Co2+ [extracellular] ⇌ Co2+ [cytosol] | several | - | - | -
manganese transport in via permease (no H+) | Mn2+ [extracellular] ⇌ Mn2+ [cytosol] | several | - | - | -
D-Glucose Transport Via Pep:Pyr Pts | D-Glucose [extracellular] + Phosphoenolpyruvate [cytosol] → Pyruvate [cytosol] + D-glucose-6-phosphate [cytosol] | several | - | - | -
Cotransport of L-cysteine and H+ | 2 H+ [extracellular] + 2 L-Cysteine [extracellular] ⇌ 2 H+ [cytosol] + 2 L-Cysteine [cytosol] | several | - | - | -
Cotransport of L-glycine and H+ | 2 Glycine [extracellular] + 2 H+ [extracellular] ⇌ 2 Glycine [cytosol] + 2 H+ [cytosol] | several | - | - | -
Trans-Rxnbwi-115637.Ce.Maizeexp.Asn_Asn | H+ [extracellular] + L-Asparagine [extracellular] ⇌ H+ [cytosol] + L-Asparagine [cytosol] | several | - | - | -
Cotransport of L-serine and H+ | 2 L-Serine [extracellular] + 2 H+ [extracellular] ⇌ 2 L-Serine [cytosol] + 2 H+ [cytosol] | several | - | - | -
Cotransport of L-alanine and H+ | 2 L-Alanine [extracellular] + 2 H+ [extracellular] ⇌ 2 L-Alanine [cytosol] + 2 H+ [cytosol] | several | - | - | -
Trans-Rxnbwi-115637.Ce.Maizeexp.Thr_Thr | H+ [extracellular] + L-Threonine [extracellular] ⇌ H+ [cytosol] + L-Threonine [cytosol] | several | - | - | -